The Consensus Genome-Scale Metabolic Model of Yeast (rpazuki/Organisms-Of-Interest): Reactions with no subsystem (part 6 of 11)
Organism: an organism or community that the file does not name
2073 reactions and 842 genes.

reaction | equation | compartment | EC | gene rule | PMID
farnesyl diphosphate transport | farnesyl diphosphate [cytoplasm] ⇌ farnesyl diphosphate [mitochondrion] | several | - | - | -
myristate (n-C14:0) transport | myristate [extracellular] ⇌ myristate [cytoplasm] | several | - | - | -
fatty acid transport | myristate [cytoplasm] ⇌ myristate [peroxisome] | several | - | YKL188C and YPL147W | -
myristate transport, cytoplasm-ER membrane | myristate [cytoplasm] ⇌ myristate [endoplasmic reticulum membrane] | several | - | - | -
myristate transport, ER membrane-lipid particle | myristate [endoplasmic reticulum membrane] ⇌ myristate [lipid particle] | several | - | - | -
FMN adenylyltransferase | ATP + FMN + H+ → diphosphate + FAD | mitochondrion | - | YDL045C | -
formate transport | formate [mitochondrion] → formate [cytoplasm] | several | - | - | -
fructose-1-phosphate kinase | ATP + D-fructose 1-phosphate → ADP + D-fructose 1,6-bisphosphate + H+ | cytoplasm | - | - | -
GDP transport | GDP [Golgi] ⇌ GDP [cytoplasm] | several | - | - | -
GDP transport | GDP [cytoplasm] ⇌ GDP [nucleus] | several | - | - | -
glycerol-3-phosphate shuttle | glycerol 3-phosphate [cytoplasm] ⇌ glycerol 3-phosphate [mitochondrion] | several | - | - | 22672422
glycerol 3-phosphate transport, mitochondrion-mitochondrial membrane | glycerol 3-phosphate [mitochondrion] ⇌ glycerol 3-phosphate [mitochondrial membrane] | several | - | - | -
guanosine transport | guanosine [extracellular] → guanosine [cytoplasm] | several | - | - | -
H+ diffusion | H+ [extracellular] → H+ [cytoplasm] | several | - | - | -
H+ diffusion | H+ [cytoplasm] ⇌ H+ [endoplasmic reticulum] | several | - | - | -
H+ diffusion | H+ [cytoplasm] ⇌ H+ [Golgi] | several | - | - | -
H+ diffusion | H+ [cytoplasm] ⇌ H+ [lipid particle] | several | - | - | -
H+ diffusion | H+ [cytoplasm] ⇌ H+ [nucleus] | several | - | - | -
H+ diffusion | H+ [cytoplasm] ⇌ H+ [peroxisome] | several | - | - | -
H+ diffusion | H+ [cytoplasm] ⇌ H+ [vacuole] | several | - | - | -
hexadecanoate (n-C16:0) transport | palmitate [extracellular] ⇌ palmitate [cytoplasm] | several | - | - | -
palmitate [cytoplasm] SLIME rxn | palmitate → 0.255421 fatty acid backbone + 0.256429 C16:0 chain | cytoplasm | - | - | -
fatty acid transport | palmitate [cytoplasm] ⇌ palmitate [peroxisome] | several | - | YKL188C and YPL147W | -
palmitate transport, cytoplasm-ER membrane | palmitate [cytoplasm] ⇌ palmitate [endoplasmic reticulum membrane] | several | - | - | -
hexadecanoate (n-C16:0) transport, cytoplasm-lipid particle | palmitate [cytoplasm] ⇌ palmitate [lipid particle] | several | - | - | -
palmitate transport, cell envelope-cytoplasm | palmitate [cell envelope] ⇌ palmitate [cytoplasm] | several | - | - | -
palmitate transport, mitochondrial membrane-cytoplasm | palmitate [mitochondrial membrane] ⇌ palmitate [cytoplasm] | several | - | - | -
hexadecenoate (n-C16:1) transport | palmitoleate [extracellular] ⇌ palmitoleate [cytoplasm] | several | - | - | -
palmitoleate [cytoplasm] SLIME rxn | palmitoleate → 0.253405 fatty acid backbone + 0.254413 C16:1 chain | cytoplasm | - | - | -
fatty acid transport | palmitoleate [cytoplasm] ⇌ palmitoleate [peroxisome] | several | - | - | -
palmitoleate transport, cytoplasm-ER membrane | palmitoleate [cytoplasm] ⇌ palmitoleate [endoplasmic reticulum membrane] | several | - | - | -
hexadecenoate (n-C16:1) transport, cytoplasm-lipid particle | palmitoleate [cytoplasm] ⇌ palmitoleate [lipid particle] | several | - | - | -
palmitoleate transport, cell envelope-cytoplasm | palmitoleate [cell envelope] ⇌ palmitoleate [cytoplasm] | several | - | - | -
hydrogen peroxide transport | hydrogen peroxide [cytoplasm] ⇌ hydrogen peroxide [nucleus] | several | - | - | -
hydroxymethylglutaryl-CoA transport | 3-hydroxy-3-methylglutaryl-CoA [cytoplasm] ⇌ 3-hydroxy-3-methylglutaryl-CoA [mitochondrion] | several | - | - | -
hypoxanthine transport | hypoxanthine [extracellular] ⇌ hypoxanthine [cytoplasm] | several | - | - | -
hypoxanthine:D+ oxidoreductase | H2O + hypoxanthine + NAD → 9H-xanthine + H+ + NADH | cytoplasm | 1.17.1.4 | Fusarium_graminearum@Seq_7445 | -
xanthine phosphoribosyltransferase | 9H-xanthine + PRPP → diphosphate + xanthosine-5-phosphate | cytoplasm | 2.4.2.- | YJR133W | -
5'-nucleotidase (XMP) | H2O + xanthosine-5-phosphate → phosphate + xanthosine | cytoplasm | - | Fusarium_graminearum@Seq_10688 or Fusarium_graminearum@Seq_4952 or Fusarium_graminearum@Seq_6878 | -
xanthine transport | 9H-xanthine [extracellular] ⇌ 9H-xanthine [cytoplasm] | several | - | - | -
xanthine:D+ oxidoreductase | 9H-xanthine + H2O + NAD ⇌ H+ + NADH + urate | cytoplasm | 1.17.1.4 | Fusarium_graminearum@Seq_7445 | -
urate:oxygen oxidoreductase | H2O + oxygen + urate → hydrogen peroxide + 5-hydroxyisourate | cytoplasm | 1.7.3.3 | Fusarium_graminearum@Seq_2304 | -
5-hydroxyisourate amidohydrolase | H2O + 5-hydroxyisourate → H+ + 5-hydroxy-2-oxo-4-ureido-2,5-dihydro-1H-imidazole-5-carboxylate | cytoplasm | 3.5.2.17 | Fusarium_graminearum@Seq_10683 | -
Xanthine:oxygen oxidoreductase | 9H-xanthine + H2O + oxygen → hydrogen peroxide + urate | cytoplasm | 1.17.3.2 | Fusarium_graminearum@Seq_7445 | -
Hypoxanthine:oxygen oxidoreductase | H2O + hypoxanthine + oxygen → 9H-xanthine + hydrogen peroxide | cytoplasm | 4.2.1.107 | Fusarium_graminearum@Seq_7445 | -
inosine transport | inosine [extracellular] → inosine [cytoplasm] | several | - | - | -
insosine kinase | ATP + inosine → ADP + H+ + IMP | cytoplasm | - | - | -
IPC transport | inositol-P-ceramide A (C24) [Golgi] ⇌ inositol-P-ceramide A (C24) [endoplasmic reticulum] | several | - | - | -
IPC transport | inositol-P-ceramide B (C24) [Golgi] ⇌ inositol-P-ceramide B (C24) [endoplasmic reticulum] | several | - | - | -
IPC transport | inositol-P-ceramide B' (C24) [Golgi] ⇌ inositol-P-ceramide B' (C24) [endoplasmic reticulum] | several | - | - | -
IPC transport | inositol-P-ceramide C (C24) [Golgi] ⇌ inositol-P-ceramide C (C24) [endoplasmic reticulum] | several | - | - | -
IPC transport | inositol-P-ceramide D (C24) [Golgi] ⇌ inositol-P-ceramide D (C24) [endoplasmic reticulum] | several | - | - | -
IPC transport | inositol-P-ceramide A (C26) [Golgi] ⇌ inositol-P-ceramide A (C26) [endoplasmic reticulum] | several | - | - | -
IPC transport | inositol-P-ceramide B (C26) [Golgi] ⇌ inositol-P-ceramide B (C26) [endoplasmic reticulum] | several | - | - | -
IPC transport | inositol-P-ceramide B' (C26) [Golgi] ⇌ inositol-P-ceramide B' (C26) [endoplasmic reticulum] | several | - | - | -
IPC transport | inositol-P-ceramide C (C26) [Golgi] ⇌ inositol-P-ceramide C (C26) [endoplasmic reticulum] | several | - | - | -
IPC transport | inositol-P-ceramide D (C26) [Golgi] ⇌ inositol-P-ceramide D (C26) [endoplasmic reticulum] | several | - | - | -
L-1-pyrroline-3-hydroxy-5-carboxylate spontaneous conversion to L-4-hydroxyglutamate semialdehyde | 1-pyrroline-3-hydroxy-5-carboxylic acid + H+ + H2O → L-4-hydroxyglutamic semialdehyde | mitochondrion | - | - | -
L-2-amino-3-oxobutanoate decarboxylation (spontaneous) | H+ + L-2-amino-3-oxobutanoate → aminoacetone + CO2 | cytoplasm | - | - | -
Aminoacetone:oxygen oxidoreductase(deaminating)(flavin-containing) | aminoacetone + H2O + oxygen → ammonium + hydrogen peroxide + methylglyoxal | cytoplasm | - | Fusarium_graminearum@Seq_11028 or Fusarium_graminearum@Seq_11333 or Fusarium_graminearum@Seq_1176 or Fusarium_graminearum@Seq_2075 or Fusarium_graminearum@Seq_28 or Fusarium_graminearum@Seq_2914 or Fusarium_graminearum@Seq_312 or Fusarium_graminearum@Seq_5103 or Fusarium_graminearum@Seq_7230 or Fusarium_graminearum@Seq_8751 or Fusarium_graminearum@Seq_9288 or Fusarium_graminearum@Seq_9299 | 3086094
L-arabinitol transport | L-arabinitol [extracellular] ⇌ L-arabinitol [cytoplasm] | several | - | - | -
L-arabinitol:NAD+ 4-oxidoreductase (L-xylulose-forming) | L-arabinitol + NAD → H+ + NADH + L-xylulose | cytoplasm | 1.1.1.12 | - | -
L-carnitine transport | (R)-carnitine [mitochondrion] → (R)-carnitine [cytoplasm] | several | - | YOR100C | -
L-erythro-4-hydroxyglutamate transport | erythro-4-hydroxy-L-glutamic acid [cytoplasm] ⇌ erythro-4-hydroxy-L-glutamic acid [mitochondrion] | several | - | - | -
L-erythro-4-hydroxyglutamate transport | erythro-4-hydroxy-L-glutamic acid [cytoplasm] ⇌ erythro-4-hydroxy-L-glutamic acid [peroxisome] | several | - | - | -
L-glutamate 5-semialdehyde dehydratase | L-glutamic 5-semialdehyde ⇌ 1-pyrroline-5-carboxylate + H+ + H2O | cytoplasm | - | - | -
L-homoserine transport | L-homoserine [extracellular] ⇌ L-homoserine [cytoplasm] | several | - | - | -
L-isoleucine transport | L-isoleucine [mitochondrion] → L-isoleucine [cytoplasm] | several | - | - | -
L-sorbitol transport | L-glucitol [extracellular] ⇌ L-glucitol [cytoplasm] | several | - | YHR096C or YHR096C | -
L-sorbose transport | L-sorbose [extracellular] ⇌ L-sorbose [cytoplasm] | several | - | YHR096C or YHR096C | -
D-Iditol:NAD+ 2-oxidoreductase | NAD + L-iditol ⇌ H+ + L-sorbose + NADH | cytoplasm | 1.1.1.14 | YJR159W | -
M(IP)2C transport | inositol phosphomannosylinositol phosphoceramide A (C24) [Golgi] ⇌ inositol phosphomannosylinositol phosphoceramide A (C24) [endoplasmic reticulum] | several | - | - | -
M(IP)2C transport | inositol phosphomannosylinositol phosphoceramide B (C24) [Golgi] ⇌ inositol phosphomannosylinositol phosphoceramide B (C24) [endoplasmic reticulum] | several | - | - | -
M(IP)2C transport | inositol phosphomannosylinositol phosphoceramide B' (C24) [Golgi] ⇌ inositol phosphomannosylinositol phosphoceramide B' (C24) [endoplasmic reticulum] | several | - | - | -
M(IP)2C transport | inositol phosphomannosylinositol phosphoceramide C (C24) [Golgi] ⇌ inositol phosphomannosylinositol phosphoceramide C (C24) [endoplasmic reticulum] | several | - | - | -
M(IP)2C transport | inositol phosphomannosylinositol phosphoceramide D (C24) [Golgi] ⇌ inositol phosphomannosylinositol phosphoceramide D (C24) [endoplasmic reticulum] | several | - | - | -
M(IP)2C transport | inositol phosphomannosylinositol phosphoceramide A (C26) [Golgi] ⇌ inositol phosphomannosylinositol phosphoceramide A (C26) [endoplasmic reticulum] | several | - | - | -
M(IP)2C transport | inositol phosphomannosylinositol phosphoceramide B (C26) [Golgi] ⇌ inositol phosphomannosylinositol phosphoceramide B (C26) [endoplasmic reticulum] | several | - | - | -
M(IP)2C transport | inositol phosphomannosylinositol phosphoceramide B' (C26) [Golgi] ⇌ inositol phosphomannosylinositol phosphoceramide B' (C26) [endoplasmic reticulum] | several | - | - | -
M(IP)2C transport | inositol phosphomannosylinositol phosphoceramide C (C26) [Golgi] ⇌ inositol phosphomannosylinositol phosphoceramide C (C26) [endoplasmic reticulum] | several | - | - | -
M(IP)2C transport | inositol phosphomannosylinositol phosphoceramide D (C26) [Golgi] ⇌ inositol phosphomannosylinositol phosphoceramide D (C26) [endoplasmic reticulum] | several | - | - | -
mannan transport | mannan [cytoplasm] ⇌ mannan [endoplasmic reticulum] | several | - | - | -
MIPC transport | mannosylinositol phosphorylceramide A (C24) [Golgi] ⇌ mannosylinositol phosphorylceramide A (C24) [endoplasmic reticulum] | several | - | - | -
MIPC transport | mannosylinositol phosphorylceramide B (C24) [Golgi] ⇌ mannosylinositol phosphorylceramide B (C24) [endoplasmic reticulum] | several | - | - | -
MIPC transport | mannosylinositol phosphorylceramide B' (C24) [Golgi] ⇌ mannosylinositol phosphorylceramide B' (C24) [endoplasmic reticulum] | several | - | - | -
MIPC transport | mannosylinositol phosphorylceramide C (C24) [Golgi] ⇌ mannosylinositol phosphorylceramide C (C24) [endoplasmic reticulum] | several | - | - | -
MIPC transport | mannosylinositol phosphorylceramide D (C24) [Golgi] ⇌ mannosylinositol phosphorylceramide D (C24) [endoplasmic reticulum] | several | - | - | -
MIPC transport | mannosylinositol phosphorylceramide A (C26) [Golgi] ⇌ mannosylinositol phosphorylceramide A (C26) [endoplasmic reticulum] | several | - | - | -
MIPC transport | mannosylinositol phosphorylceramide B (C26) [Golgi] ⇌ mannosylinositol phosphorylceramide B (C26) [endoplasmic reticulum] | several | - | - | -
MIPC transport | mannosylinositol phosphorylceramide B' (C26) [Golgi] ⇌ mannosylinositol phosphorylceramide B' (C26) [endoplasmic reticulum] | several | - | - | -
MIPC transport | mannosylinositol phosphorylceramide C (C26) [Golgi] ⇌ mannosylinositol phosphorylceramide C (C26) [endoplasmic reticulum] | several | - | - | -
MIPC transport | mannosylinositol phosphorylceramide D (C26) [Golgi] ⇌ mannosylinositol phosphorylceramide D (C26) [endoplasmic reticulum] | several | - | - | -
NADPH transport | NADPH [cytoplasm] ⇌ NADPH [endoplasmic reticulum] | several | - | - | -
NH3 transport | ammonium [cytoplasm] ⇌ ammonium [mitochondrion] | several | - | - | -
NMN transport | NMN [extracellular] → NMN [cytoplasm] | several | - | - | -
NMN transport | NMN [cytoplasm] ⇌ NMN [nucleus] | several | - | - | -
NMN transport | NMN [cytoplasm] ⇌ NMN [peroxisome] | several | - | - | -
O2 transport | oxygen [cytoplasm] ⇌ oxygen [endoplasmic reticulum] | several | - | - | -
O2 transport | oxygen [cytoplasm] ⇌ oxygen [mitochondrion] | several | - | - | -
O2 transport | oxygen [extracellular] ⇌ oxygen [cytoplasm] | several | - | - | -
O2 transport | oxygen [cytoplasm] ⇌ oxygen [peroxisome] | several | - | - | -
octadecanoate (n-C18:0) transport | stearate [extracellular] ⇌ stearate [cytoplasm] | several | - | - | -
octadecanoate (n-C18:0) transport | stearate [cytoplasm] ⇌ stearate [peroxisome] | several | - | YKL188C and YPL147W | 8993619
stearate [cytoplasm] SLIME rxn | stearate → 0.283475 fatty acid backbone + 0.284483 C18:0 chain | cytoplasm | - | - | -
stearate transport, cytoplasm-ER membrane | stearate [cytoplasm] ⇌ stearate [endoplasmic reticulum membrane] | several | - | - | -
octadecanoate (n-C18:0) transport, cytoplasm-lipid particle | stearate [cytoplasm] ⇌ stearate [lipid particle] | several | - | - | -
stearate transport, cell envelope-cytoplasm | stearate [cell envelope] ⇌ stearate [cytoplasm] | several | - | - | -
stearate transport, mitochondrial membrane-cytoplasm | stearate [mitochondrial membrane] ⇌ stearate [cytoplasm] | several | - | - | -
oxidized glutathione uniport | glutathione disulfide [extracellular] → glutathione disulfide [cytoplasm] | several | - | YJL212C or YJL212C or YJL212C | -
palmitoyl-CoA transport | palmitoyl-CoA [cytoplasm] ⇌ palmitoyl-CoA [endoplasmic reticulum] | several | - | - | -
panthetheine 4'-phosphate transport | pantetheine 4'-phosphate [cytoplasm] ⇌ pantetheine 4'-phosphate [mitochondrion] | several | - | - | -
panthetheine-phosphate adenylyltransferase | ATP + H+ + pantetheine 4'-phosphate → 3'-dephospho-CoA + diphosphate | mitochondrion | - | - | -
PAP uniport | adenosine 3',5'-bismonophosphate [extracellular] ⇌ adenosine 3',5'-bismonophosphate [cytoplasm] | several | - | - | -
adenosine 3',5'-bisphosphate transport | adenosine 3',5'-bismonophosphate [cytoplasm] ⇌ adenosine 3',5'-bismonophosphate [mitochondrion] | several | - | YPR011C | -
3'-Phosphoadenylylsulfate:estrone 3-sulfotransferase | 3'-phospho-5'-adenylyl sulfate + estrone ⇌ adenosine 3',5'-bismonophosphate + H+ + estrone 3-sulfate | cytoplasm | 2.8.2.15, 2.8.2.4 | Fusarium_graminearum@Seq_7121 | -
Estrone 3-sulfate sulfohydrolase | H2O + estrone 3-sulfate → H+ + sulphate + estrone | cytoplasm | 3.1.6.1, 3.1.6.2 | Fusarium_graminearum@Seq_2615 or Fusarium_graminearum@Seq_5662 | -
R02354 | H+ + NADH + oxygen + estrone → H2O + NAD + 2-hydroxyestrone | cytoplasm | 1.6.5.2 | Fusarium_graminearum@Seq_3391 or Fusarium_graminearum@Seq_3680 or Fusarium_graminearum@Seq_5208 or Fusarium_graminearum@Seq_5864 | -
R02355 | H+ + NADPH + oxygen + estrone → H2O + NADP(+) + 2-hydroxyestrone | cytoplasm | 1.14.14.1 | Fusarium_graminearum@Seq_3391 or Fusarium_graminearum@Seq_3680 or Fusarium_graminearum@Seq_5208 or Fusarium_graminearum@Seq_5864 | -
phosphate transport | phosphate [cytoplasm] ⇌ phosphate [vacuole] | several | - | YCR037C | -
protoporphyrinogen IX transport | protoporphyrinogen [cytoplasm] ⇌ protoporphyrinogen [mitochondrion] | several | - | - | -
PRPP transport | PRPP [cytoplasm] ⇌ PRPP [mitochondrion] | several | - | - | -
pyrophosphate transport | diphosphate [cytoplasm] ⇌ diphosphate [mitochondrion] | several | - | - | -
riboflavin transport | riboflavin [extracellular] → riboflavin [cytoplasm] | several | - | YOR306C or YOR306C or YOR306C or YOR306C | -
ribose transporter | D-ribose [extracellular] → D-ribose [cytoplasm] | several | - | YHR096C or YHR096C | -
squalene transport | squalene [cytoplasm] ⇌ squalene [endoplasmic reticulum] | several | - | - | -
squalene-2,3-epoxide transport | (S)-2,3-epoxysqualene [endoplasmic reticulum] ⇌ (S)-2,3-epoxysqualene [cytoplasm] | several | - | - | -
thiamin phosphatase | H2O + TMP → phosphate + thiamine | cytoplasm | - | YDL024C or YDL024C | -
thiamine-phosphate kinase | ATP + TMP → ADP + TDP | cytoplasm | - | - | -
trehalose vacuolar transport | trehalose [cytoplasm] ⇌ trehalose [vacuole] | several | - | - | -
tryptophol transport | tryptophol [cytoplasm] ⇌ tryptophol [extracellular] | several | - | - | -
tryptophol transport | tryptophol [cytoplasm] ⇌ tryptophol [mitochondrion] | several | - | - | -
water diffusion | H2O [cytoplasm] ⇌ H2O [endoplasmic reticulum] | several | - | YPR192W or YPR192W or YPR192W | -
water diffusion | H2O [cytoplasm] ⇌ H2O [Golgi] | several | - | - | -
water diffusion | H2O [cytoplasm] ⇌ H2O [mitochondrion] | several | - | - | -
water diffusion | H2O [cytoplasm] ⇌ H2O [nucleus] | several | - | - | -
water diffusion | H2O [cytoplasm] ⇌ H2O [peroxisome] | several | - | - | -
water diffusion | H2O [cytoplasm] ⇌ H2O [vacuole] | several | - | - | -
xanthosine transport | xanthosine [extracellular] → xanthosine [cytoplasm] | several | - | - | -
coenzyme A: cytoplasm to LP | CoA [cytoplasm] ⇌ CoA [lipid particle] | several | - | - | 22672422
proton leak | H+ [cytoplasm] → H+ [mitochondrion] | several | - | - | 22672422
14-demethyllanosterol transport | 14-demethyllanosterol [extracellular] ⇌ 14-demethyllanosterol [cytoplasm] | several | - | - | -
octanoate (n-C8:0) transport | octanoate [extracellular] ⇌ octanoate [cytoplasm] | several | - | - | -
fatty acid transport | octanoate [cytoplasm] ⇌ octanoate [peroxisome] | several | - | - | -
decanoate (n-C10:0) transport | decanoate [extracellular] ⇌ decanoate [cytoplasm] | several | - | - | -
fatty acid transport | decanoate [cytoplasm] ⇌ decanoate [peroxisome] | several | - | - | -
laurate (n-C12:0) transport | laurate [extracellular] ⇌ laurate [cytoplasm] | several | - | - | -
fatty acid transport | laurate [cytoplasm] ⇌ laurate [peroxisome] | several | - | YKL188C and YPL147W | -
laurate transport, cytoplasm-ER membrane | laurate [cytoplasm] ⇌ laurate [endoplasmic reticulum membrane] | several | - | - | -
laurate transport, ER membrane-lipid particle | laurate [endoplasmic reticulum membrane] ⇌ laurate [lipid particle] | several | - | - | -
butyrate (n-C4:0) transport | butyrate [extracellular] ⇌ butyrate [cytoplasm] | several | - | YNL065W or YNL065W or YNL065W | -
butyrate (n-C4:0) transport, cytoplasm-peroxisome | butyrate [cytoplasm] ⇌ butyrate [peroxisome] | several | - | - | -
hexanoate (n-C6:0) transport | hexanoate [extracellular] ⇌ hexanoate [cytoplasm] | several | - | YNL065W or YNL065W or YNL065W | -
hexanoate (n-C6:0) transport, cytoplasm-peroxisome | hexanoate [cytoplasm] ⇌ hexanoate [peroxisome] | several | - | - | -
MNXR118551 | ATP + CoA + hexanoate → AMP + diphosphate + hexanoyl-CoA | cytoplasm | - | Fusarium_graminearum@Seq_11320 | -
octadecenoate (n-C18:1) transport | oleate [extracellular] ⇌ oleate [cytoplasm] | several | - | - | -
oleate [cytoplasm] SLIME rxn | oleate → 0.281459 fatty acid backbone + 0.282467 C18:1 chain | cytoplasm | - | - | -
octadecenoate (n-C18:1) transport, cytoplasm-peroxisome | oleate [cytoplasm] ⇌ oleate [peroxisome] | several | - | YKL188C and YPL147W | -
oleate transport, cytoplasm-ER membrane | oleate [cytoplasm] ⇌ oleate [endoplasmic reticulum membrane] | several | - | - | -
octadecenoate (n-C18:1) transport, cytoplasm-lipid particle | oleate [cytoplasm] ⇌ oleate [lipid particle] | several | - | - | -
oleate transport, cell envelope-cytoplasm | oleate [cell envelope] ⇌ oleate [cytoplasm] | several | - | - | -
oleate transport | oleate [cytoplasm] ⇌ oleate [mitochondrion] | several | - | - | -
malonyl-CoA transport, cytoplasm-ER membrane | malonyl-CoA [cytoplasm] ⇌ malonyl-CoA [endoplasmic reticulum membrane] | several | - | - | -
lauroyl-CoA transport, cytoplasm-ER membrane | lauroyl-CoA [cytoplasm] ⇌ lauroyl-CoA [endoplasmic reticulum membrane] | several | - | - | -
myristoyl-CoA transport, cytoplasm-ER membrane | myristoyl-CoA [cytoplasm] ⇌ myristoyl-CoA [endoplasmic reticulum membrane] | several | - | - | -
palmitoyl-CoA transport, cytoplasm-ER membrane | palmitoyl-CoA [cytoplasm] ⇌ palmitoyl-CoA [endoplasmic reticulum membrane] | several | - | - | -
palmitoleoyl-CoA transport, cytoplasm-ER membrane | palmitoleoyl-CoA(4-) [cytoplasm] ⇌ palmitoleoyl-CoA(4-) [endoplasmic reticulum membrane] | several | - | - | -
1-acyl-sn-glycerol-3-phosphate acyltransferase (1-16:0, 2-16:1), ER membrane | palmitoleoyl-CoA(4-) + 1-acyl-sn-glycerol 3-phosphate (16:0) → CoA + phosphatidate (1-16:0, 2-16:1) | endoplasmic reticulum membrane | 2.3.1.23, 2.3.1.51 | YBR029C | -
phosphatidate (1-16:0, 2-16:1) transport, ER membrane-mitochondrial membrane | phosphatidate (1-16:0, 2-16:1) [endoplasmic reticulum membrane] ⇌ phosphatidate (1-16:0, 2-16:1) [mitochondrial membrane] | several | - | - | -
phosphatidate (1-16:0, 2-16:1) transport, ER membrane-Golgi membrane | phosphatidate (1-16:0, 2-16:1) [endoplasmic reticulum membrane] ⇌ phosphatidate (1-16:0, 2-16:1) [Golgi membrane] | several | - | - | -
PA kinase (1-16:0, 2-16:1), Golgi membrane | phosphatidate (1-16:0, 2-16:1) + ATP ⇌ ADP + 1,2-diacylglycerol 3-diphosphate (1-16:0, 2-16:1) | Golgi membrane | - | - | -
phosphatidate (1-16:0, 2-16:1) transport, ER membrane-vacuolar membrane | phosphatidate (1-16:0, 2-16:1) [endoplasmic reticulum membrane] ⇌ phosphatidate (1-16:0, 2-16:1) [vacuolar membrane] | several | - | - | -
PA kinase (1-16:0, 2-16:1), vacuolar membrane | phosphatidate (1-16:0, 2-16:1) + ATP ⇌ ADP + 1,2-diacylglycerol 3-diphosphate (1-16:0, 2-16:1) | vacuolar membrane | - | - | -
phosphatidate (1-16:0, 2-16:1) transport, cell envelope-ER membrane | phosphatidate (1-16:0, 2-16:1) [cell envelope] ⇌ phosphatidate (1-16:0, 2-16:1) [endoplasmic reticulum membrane] | several | - | - | -
phosphatidate (1-16:0, 2-16:1) [endoplasmic reticulum membrane] SLIME rxn | phosphatidate (1-16:0, 2-16:1) [endoplasmic reticulum membrane] → 0.64487 phosphatidate backbone [endoplasmic reticulum membrane] + 0.256429 C16:0 chain [cytoplasm] + 0.254413 C16:1 chain [cytoplasm] | several | - | - | -
phosphatidate transport | phosphatidate backbone [endoplasmic reticulum membrane] → phosphatidate backbone [cytoplasm] | several | - | - | -
1-acyl-sn-glycerol-3-phosphate acyltransferase (1-16:1, 2-16:1), ER membrane | palmitoleoyl-CoA(4-) + 1-acyl-sn-glycerol 3-phosphate (16:1) → CoA + phosphatidate (1-16:1, 2-16:1) | endoplasmic reticulum membrane | 2.3.1.23, 2.3.1.51 | YBR029C | -
phosphatidate (1-16:1, 2-16:1) transport, ER membrane-mitochondrial membrane | phosphatidate (1-16:1, 2-16:1) [endoplasmic reticulum membrane] ⇌ phosphatidate (1-16:1, 2-16:1) [mitochondrial membrane] | several | - | - | -
phosphatidate (1-16:1, 2-16:1) transport, ER membrane-Golgi membrane | phosphatidate (1-16:1, 2-16:1) [endoplasmic reticulum membrane] ⇌ phosphatidate (1-16:1, 2-16:1) [Golgi membrane] | several | - | - | -
PA kinase (1-16:1, 2-16:1), Golgi membrane | phosphatidate (1-16:1, 2-16:1) + ATP ⇌ ADP + 1,2-diacylglycerol 3-diphosphate (1-16:1, 2-16:1) | Golgi membrane | - | - | -
phosphatidate (1-16:1, 2-16:1) transport, ER membrane-vacuolar membrane | phosphatidate (1-16:1, 2-16:1) [endoplasmic reticulum membrane] ⇌ phosphatidate (1-16:1, 2-16:1) [vacuolar membrane] | several | - | - | -
PA kinase (1-16:1, 2-16:1), vacuolar membrane | phosphatidate (1-16:1, 2-16:1) + ATP ⇌ ADP + 1,2-diacylglycerol 3-diphosphate (1-16:1, 2-16:1) | vacuolar membrane | - | - | -
phosphatidate (1-16:1, 2-16:1) transport, cell envelope-ER membrane | phosphatidate (1-16:1, 2-16:1) [cell envelope] ⇌ phosphatidate (1-16:1, 2-16:1) [endoplasmic reticulum membrane] | several | - | - | -
phosphatidate (1-16:1, 2-16:1) [endoplasmic reticulum membrane] SLIME rxn | phosphatidate (1-16:1, 2-16:1) [endoplasmic reticulum membrane] → 0.64487 phosphatidate backbone [endoplasmic reticulum membrane] + 0.508826 C16:1 chain [cytoplasm] | several | - | - | -
1-acyl-sn-glycerol-3-phosphate acyltransferase (1-18:0, 2-16:1), ER membrane | palmitoleoyl-CoA(4-) + 1-acyl-sn-glycerol 3-phosphate (18:0) → CoA + phosphatidate (1-18:0, 2-16:1) | endoplasmic reticulum membrane | 2.3.1.23, 2.3.1.51 | YBR029C | -
phosphatidate (1-18:0, 2-16:1) transport, ER membrane-mitochondrial membrane | phosphatidate (1-18:0, 2-16:1) [endoplasmic reticulum membrane] ⇌ phosphatidate (1-18:0, 2-16:1) [mitochondrial membrane] | several | - | - | -
phosphatidate (1-18:0, 2-16:1) transport, ER membrane-Golgi membrane | phosphatidate (1-18:0, 2-16:1) [endoplasmic reticulum membrane] ⇌ phosphatidate (1-18:0, 2-16:1) [Golgi membrane] | several | - | - | -
PA kinase (1-18:0, 2-16:1), Golgi membrane | phosphatidate (1-18:0, 2-16:1) + ATP ⇌ ADP + 1,2-diacylglycerol 3-diphosphate (1-18:0, 2-16:1) | Golgi membrane | - | - | -
phosphatidate (1-18:0, 2-16:1) transport, ER membrane-vacuolar membrane | phosphatidate (1-18:0, 2-16:1) [endoplasmic reticulum membrane] ⇌ phosphatidate (1-18:0, 2-16:1) [vacuolar membrane] | several | - | - | -
PA kinase (1-18:0, 2-16:1), vacuolar membrane | phosphatidate (1-18:0, 2-16:1) + ATP ⇌ ADP + 1,2-diacylglycerol 3-diphosphate (1-18:0, 2-16:1) | vacuolar membrane | - | - | -
phosphatidate (1-18:0, 2-16:1) transport, cell envelope-ER membrane | phosphatidate (1-18:0, 2-16:1) [cell envelope] ⇌ phosphatidate (1-18:0, 2-16:1) [endoplasmic reticulum membrane] | several | - | - | -
phosphatidate (1-18:0, 2-16:1) [endoplasmic reticulum membrane] SLIME rxn | phosphatidate (1-18:0, 2-16:1) [endoplasmic reticulum membrane] → 0.67494 phosphatidate backbone [endoplasmic reticulum membrane] + 0.254413 C16:1 chain [cytoplasm] + 0.284483 C18:0 chain [cytoplasm] | several | - | - | -
1-acyl-sn-glycerol-3-phosphate acyltransferase (1-18:1, 2-16:1), ER membrane | palmitoleoyl-CoA(4-) + 1-acyl-sn-glycerol 3-phosphate (18:1) → CoA + phosphatidate (1-18:1, 2-16:1) | endoplasmic reticulum membrane | 2.3.1.23, 2.3.1.51 | YBR029C | -
phosphatidate (1-18:1, 2-16:1) transport, ER membrane-mitochondrial membrane | phosphatidate (1-18:1, 2-16:1) [endoplasmic reticulum membrane] ⇌ phosphatidate (1-18:1, 2-16:1) [mitochondrial membrane] | several | - | - | -
phosphatidate (1-18:1, 2-16:1) transport, ER membrane-Golgi membrane | phosphatidate (1-18:1, 2-16:1) [endoplasmic reticulum membrane] ⇌ phosphatidate (1-18:1, 2-16:1) [Golgi membrane] | several | - | - | -
PA kinase (1-18:1, 2-16:1), Golgi membrane | phosphatidate (1-18:1, 2-16:1) + ATP ⇌ ADP + 1,2-diacylglycerol 3-diphosphate (1-18:1, 2-16:1) | Golgi membrane | - | - | -
phosphatidate (1-18:1, 2-16:1) transport, ER membrane-vacuolar membrane | phosphatidate (1-18:1, 2-16:1) [endoplasmic reticulum membrane] ⇌ phosphatidate (1-18:1, 2-16:1) [vacuolar membrane] | several | - | - | -
PA kinase (1-18:1, 2-16:1), vacuolar membrane | phosphatidate (1-18:1, 2-16:1) + ATP ⇌ ADP + 1,2-diacylglycerol 3-diphosphate (1-18:1, 2-16:1) | vacuolar membrane | - | - | -
phosphatidate (1-18:1, 2-16:1) transport, cell envelope-ER membrane | phosphatidate (1-18:1, 2-16:1) [cell envelope] ⇌ phosphatidate (1-18:1, 2-16:1) [endoplasmic reticulum membrane] | several | - | - | -
phosphatidate (1-18:1, 2-16:1) [endoplasmic reticulum membrane] SLIME rxn | phosphatidate (1-18:1, 2-16:1) [endoplasmic reticulum membrane] → 0.672924 phosphatidate backbone [endoplasmic reticulum membrane] + 0.254413 C16:1 chain [cytoplasm] + 0.282467 C18:1 chain [cytoplasm] | several | - | - | -
stearoyl-CoA transport, cytoplasm-ER membrane | stearoyl-CoA [cytoplasm] ⇌ stearoyl-CoA [endoplasmic reticulum membrane] | several | - | - | -
lysoPI acyltransferase (1-18:0, 2-16:1), ER membrane | stearoyl-CoA + sn-2-acyl-1-lysophosphatidylinositol (16:1) ⇌ CoA + 1-phosphatidyl-1D-myo-inositol (1-18:0, 2-16:1) | endoplasmic reticulum membrane | 2.3.-.- | YBR042C | 22345606
1-phosphatidyl-1D-myo-inositol (1-18:0, 2-16:1) transport, cytoplasm-ER membrane | 1-phosphatidyl-1D-myo-inositol (1-18:0, 2-16:1) [cytoplasm] ⇌ 1-phosphatidyl-1D-myo-inositol (1-18:0, 2-16:1) [endoplasmic reticulum membrane] | several | - | - | -
1-phosphatidyl-1D-myo-inositol (1-18:0, 2-16:1) transport, ER membrane-Golgi membrane | 1-phosphatidyl-1D-myo-inositol (1-18:0, 2-16:1) [endoplasmic reticulum membrane] ⇌ 1-phosphatidyl-1D-myo-inositol (1-18:0, 2-16:1) [Golgi membrane] | several | - | - | -
1-phosphatidyl-1D-myo-inositol (1-18:0, 2-16:1) transport, ER membrane-vacuolar membrane | 1-phosphatidyl-1D-myo-inositol (1-18:0, 2-16:1) [endoplasmic reticulum membrane] ⇌ 1-phosphatidyl-1D-myo-inositol (1-18:0, 2-16:1) [vacuolar membrane] | several | - | - | -
1-phosphatidyl-1D-myo-inositol (1-18:0, 2-16:1) transport, ER membrane-cell envelope | 1-phosphatidyl-1D-myo-inositol (1-18:0, 2-16:1) [endoplasmic reticulum membrane] ⇌ 1-phosphatidyl-1D-myo-inositol (1-18:0, 2-16:1) [cell envelope] | several | - | - | -
1-phosphatidyl-1D-myo-inositol (1-18:0, 2-16:1) transport, ER membrane-nucleus | 1-phosphatidyl-1D-myo-inositol (1-18:0, 2-16:1) [endoplasmic reticulum membrane] ⇌ 1-phosphatidyl-1D-myo-inositol (1-18:0, 2-16:1) [nucleus] | several | - | - | -
lysoPI acyltransferase (1-18:0, 2-18:1), ER membrane | stearoyl-CoA + sn-2-acyl-1-lysophosphatidylinositol (18:1) ⇌ CoA + 1-phosphatidyl-1D-myo-inositol (1-18:0, 2-18:1) | endoplasmic reticulum membrane | 2.3.-.- | YBR042C | 22345606
1-phosphatidyl-1D-myo-inositol (1-18:0, 2-18:1) transport, cytoplasm-ER membrane | 1-phosphatidyl-1D-myo-inositol (1-18:0, 2-18:1) [cytoplasm] ⇌ 1-phosphatidyl-1D-myo-inositol (1-18:0, 2-18:1) [endoplasmic reticulum membrane] | several | - | - | -
1-phosphatidyl-1D-myo-inositol (1-18:0, 2-18:1) transport, ER membrane-Golgi membrane | 1-phosphatidyl-1D-myo-inositol (1-18:0, 2-18:1) [endoplasmic reticulum membrane] ⇌ 1-phosphatidyl-1D-myo-inositol (1-18:0, 2-18:1) [Golgi membrane] | several | - | - | -
1-phosphatidyl-1D-myo-inositol (1-18:0, 2-18:1) transport, ER membrane-vacuolar membrane | 1-phosphatidyl-1D-myo-inositol (1-18:0, 2-18:1) [endoplasmic reticulum membrane] ⇌ 1-phosphatidyl-1D-myo-inositol (1-18:0, 2-18:1) [vacuolar membrane] | several | - | - | -
1-phosphatidyl-1D-myo-inositol (1-18:0, 2-18:1) transport, ER membrane-cell envelope | 1-phosphatidyl-1D-myo-inositol (1-18:0, 2-18:1) [endoplasmic reticulum membrane] ⇌ 1-phosphatidyl-1D-myo-inositol (1-18:0, 2-18:1) [cell envelope] | several | - | - | -
1-phosphatidyl-1D-myo-inositol (1-18:0, 2-18:1) transport, ER membrane-nucleus | 1-phosphatidyl-1D-myo-inositol (1-18:0, 2-18:1) [endoplasmic reticulum membrane] ⇌ 1-phosphatidyl-1D-myo-inositol (1-18:0, 2-18:1) [nucleus] | several | - | - | -
oleoyl-CoA transport, cytoplasm-ER membrane | oleoyl-CoA [cytoplasm] ⇌ oleoyl-CoA [endoplasmic reticulum membrane] | several | - | - | -
H+ transport, cytoplasm-ER membrane | H+ [cytoplasm] ⇌ H+ [endoplasmic reticulum membrane] | several | - | - | -
H2O transport, cytoplasm-ER membrane | H2O [cytoplasm] ⇌ H2O [endoplasmic reticulum membrane] | several | - | YPR192W or YPR192W or YPR192W | -
CO2 transport, cytoplasm-ER membrane | CO2 [cytoplasm] ⇌ CO2 [endoplasmic reticulum membrane] | several | - | - | -
coenzyme A transport, cytoplasm-ER membrane | CoA [cytoplasm] ⇌ CoA [endoplasmic reticulum membrane] | several | - | - | -
NADPH transport, cytoplasm-ER membrane | NADPH [cytoplasm] ⇌ NADPH [endoplasmic reticulum membrane] | several | - | - | -
O2 transport, cytoplasm-ER membrane | oxygen [cytoplasm] ⇌ oxygen [endoplasmic reticulum membrane] | several | - | - | -
NADH transport, cytoplasm-ER membrane | NADH [cytoplasm] ⇌ NADH [endoplasmic reticulum membrane] | several | - | - | -
NAD transport, cytoplasm-ER membrane | NAD [cytoplasm] ⇌ NAD [endoplasmic reticulum membrane] | several | - | - | -
glycerol 3-phosphate transport, cytoplasm-ER membrane | glycerol 3-phosphate [cytoplasm] ⇌ glycerol 3-phosphate [endoplasmic reticulum membrane] | several | - | - | -
diphosphate transport, cytoplasm-ER membrane | diphosphate [cytoplasm] ⇌ diphosphate [endoplasmic reticulum membrane] | several | - | - | -
phosphate transport, cytoplasm-ER membrane | phosphate [cytoplasm] ⇌ phosphate [endoplasmic reticulum membrane] | several | - | - | -
CTP transport, cytoplasm-ER membrane | CTP [cytoplasm] ⇌ CTP [endoplasmic reticulum membrane] | several | - | - | -
CMP transport, cytoplasm-ER membrane | CMP [cytoplasm] ⇌ CMP [endoplasmic reticulum membrane] | several | - | - | -
CDP-ethanolamine transport, cytoplasm-ER membrane | CDP-ethanolamine [cytoplasm] ⇌ CDP-ethanolamine [endoplasmic reticulum membrane] | several | - | - | -
CDP-choline transport, cytoplasm-ER membrane | CDP-choline [cytoplasm] ⇌ CDP-choline [endoplasmic reticulum membrane] | several | - | - | -
ATP transport, cytoplasm-ER membrane | ATP [cytoplasm] ⇌ ATP [endoplasmic reticulum membrane] | several | - | - | -
AMP transport, cytoplasm-ER membrane | AMP [cytoplasm] ⇌ AMP [endoplasmic reticulum membrane] | several | - | - | -
1-phosphatidyl-1D-myo-inositol (1-16:0, 2-16:1) transport, cytoplasm-ER membrane | 1-phosphatidyl-1D-myo-inositol (1-16:0, 2-16:1) [cytoplasm] ⇌ 1-phosphatidyl-1D-myo-inositol (1-16:0, 2-16:1) [endoplasmic reticulum membrane] | several | - | - | -
1-phosphatidyl-1D-myo-inositol (1-16:0, 2-16:1) transport, ER membrane-Golgi membrane | 1-phosphatidyl-1D-myo-inositol (1-16:0, 2-16:1) [endoplasmic reticulum membrane] ⇌ 1-phosphatidyl-1D-myo-inositol (1-16:0, 2-16:1) [Golgi membrane] | several | - | - | -
1-phosphatidyl-1D-myo-inositol (1-16:0, 2-16:1) transport, ER membrane-vacuolar membrane | 1-phosphatidyl-1D-myo-inositol (1-16:0, 2-16:1) [endoplasmic reticulum membrane] ⇌ 1-phosphatidyl-1D-myo-inositol (1-16:0, 2-16:1) [vacuolar membrane] | several | - | - | -
1-phosphatidyl-1D-myo-inositol (1-16:0, 2-16:1) transport, ER membrane-cell envelope | 1-phosphatidyl-1D-myo-inositol (1-16:0, 2-16:1) [endoplasmic reticulum membrane] ⇌ 1-phosphatidyl-1D-myo-inositol (1-16:0, 2-16:1) [cell envelope] | several | - | - | -
1-phosphatidyl-1D-myo-inositol (1-16:0, 2-16:1) transport, ER membrane-nucleus | 1-phosphatidyl-1D-myo-inositol (1-16:0, 2-16:1) [endoplasmic reticulum membrane] ⇌ 1-phosphatidyl-1D-myo-inositol (1-16:0, 2-16:1) [nucleus] | several | - | - | -
1-phosphatidyl-1D-myo-inositol (1-16:1, 2-16:1) transport, cytoplasm-ER membrane | 1-phosphatidyl-1D-myo-inositol (1-16:1, 2-16:1) [cytoplasm] ⇌ 1-phosphatidyl-1D-myo-inositol (1-16:1, 2-16:1) [endoplasmic reticulum membrane] | several | - | - | -
1-phosphatidyl-1D-myo-inositol (1-16:1, 2-16:1) transport, ER membrane-Golgi membrane | 1-phosphatidyl-1D-myo-inositol (1-16:1, 2-16:1) [endoplasmic reticulum membrane] ⇌ 1-phosphatidyl-1D-myo-inositol (1-16:1, 2-16:1) [Golgi membrane] | several | - | - | -
1-phosphatidyl-1D-myo-inositol (1-16:1, 2-16:1) transport, ER membrane-vacuolar membrane | 1-phosphatidyl-1D-myo-inositol (1-16:1, 2-16:1) [endoplasmic reticulum membrane] ⇌ 1-phosphatidyl-1D-myo-inositol (1-16:1, 2-16:1) [vacuolar membrane] | several | - | - | -
1-phosphatidyl-1D-myo-inositol (1-16:1, 2-16:1) transport, ER membrane-cell envelope | 1-phosphatidyl-1D-myo-inositol (1-16:1, 2-16:1) [endoplasmic reticulum membrane] ⇌ 1-phosphatidyl-1D-myo-inositol (1-16:1, 2-16:1) [cell envelope] | several | - | - | -
1-phosphatidyl-1D-myo-inositol (1-16:1, 2-16:1) transport, ER membrane-nucleus | 1-phosphatidyl-1D-myo-inositol (1-16:1, 2-16:1) [endoplasmic reticulum membrane] ⇌ 1-phosphatidyl-1D-myo-inositol (1-16:1, 2-16:1) [nucleus] | several | - | - | -
1-phosphatidyl-1D-myo-inositol (1-18:1, 2-16:1) transport, cytoplasm-ER membrane | 1-phosphatidyl-1D-myo-inositol (1-18:1, 2-16:1) [cytoplasm] ⇌ 1-phosphatidyl-1D-myo-inositol (1-18:1, 2-16:1) [endoplasmic reticulum membrane] | several | - | - | -
1-phosphatidyl-1D-myo-inositol (1-18:1, 2-16:1) transport, ER membrane-Golgi membrane | 1-phosphatidyl-1D-myo-inositol (1-18:1, 2-16:1) [endoplasmic reticulum membrane] ⇌ 1-phosphatidyl-1D-myo-inositol (1-18:1, 2-16:1) [Golgi membrane] | several | - | - | -
1-phosphatidyl-1D-myo-inositol (1-18:1, 2-16:1) transport, ER membrane-vacuolar membrane | 1-phosphatidyl-1D-myo-inositol (1-18:1, 2-16:1) [endoplasmic reticulum membrane] ⇌ 1-phosphatidyl-1D-myo-inositol (1-18:1, 2-16:1) [vacuolar membrane] | several | - | - | -
1-phosphatidyl-1D-myo-inositol (1-18:1, 2-16:1) transport, ER membrane-cell envelope | 1-phosphatidyl-1D-myo-inositol (1-18:1, 2-16:1) [endoplasmic reticulum membrane] ⇌ 1-phosphatidyl-1D-myo-inositol (1-18:1, 2-16:1) [cell envelope] | several | - | - | -